Cardiolipin Biosynthesis CL(22:5(4Z,7Z,10Z,13Z,16Z)/22:6(4Z,7Z,10Z,13Z,16Z,19Z)/22:5(7Z,10Z,13Z,16Z,19Z)/16:0) (SMP0030020, PW030898)

Organism: Homo sapiens
Category: Metabolic

Summary
Cardiolipin (CL) is an important component of the inner mitochondrial membrane where it constitutes about 20% of the total lipid composition. It is essential for the optimal function of numerous enzymes that are involved in mitochondrial energy metabolism. (Wikipedia) Cardiolipin biosynthesis occurs mainly in the mitochondria, but there also exists an alternative synthesis route for CDP-diacylglycerol that takes place in the endoplasmic reticulum. This second route may supplement this pathway. All membrane-localized enzymes are coloured dark green in the image. First, dihydroxyacetone phosphate (or glycerone phosphate) from glycolysis is used by the cytosolic enzyme glycerol-3-phosphate dehydrogenase [NAD(+)] to synthesize sn-glycerol 3-phosphate. Second, the mitochondrial outer membrane enzyme glycerol-3-phosphate acyltransferase esterifies an acyl-group to the sn-1 position of sn-glycerol 3-phosphate to form 1-acyl-sn-glycerol 3-phosphate (lysophosphatidic acid or LPA). Third, the enzyme 1-acyl-sn-glycerol-3-phosphate acyltransferase converts LPA into phosphatidic acid (PA or 1,2-diacyl-sn-glycerol 3-phosphate) by esterifying an acyl-group to the sn-2 position of the glycerol backbone. PA is then transferred to the inner mitochondrial membrane to continue cardiolipin synthesis. Fourth, magnesium-dependent phosphatidate cytidylyltransferase catalyzes the conversion of PA into CDP-diacylglycerol. Fifth, CDP-diacylglycerol--glycerol-3-phosphate 3-phosphatidyltransferase synthesizes phosphatidylglycerophosphate (PGP). Sixth, phosphatidylglycerophosphatase and protein-tyrosine phosphatase dephosphorylates PGP to form phosphatidylglycerol (PG). Last, cardiolipin synthase catalyzes the synthesis of cardiolipin by transferring a phosphatidyl group from a second CDP-diacylglycerol to PG. It requires a divalent metal cation cofactor.

Reactions and transport
1. NADH + Dihydroxyacetone phosphate + Hydrogen Ion => NAD + Glycerol 3-phosphate; enzyme: Glycerol-3-phosphate dehydrogenase [NAD(+)], cytoplasmic (GPD1)
2. Osbondoyl-CoA + Glycerol 3-phosphate => Coenzyme A + LPA(22:5(4Z,7Z,10Z,13Z,16Z)/0:0); enzyme: Glycerol-3-phosphate acyltransferase 1, mitochondrial (GPAM)
3. Docosahexaenoyl-CoA + LPA(22:5(4Z,7Z,10Z,13Z,16Z)/0:0) => Coenzyme A + PA(22:5(4Z,7Z,10Z,13Z,16Z)/22:6(4Z,7Z,10Z,13Z,16Z,19Z)); enzyme: 1-acyl-sn-glycerol-3-phosphate acyltransferase epsilon (AGPAT5)
4. Cytidine triphosphate + PA(22:5(4Z,7Z,10Z,13Z,16Z)/22:6(4Z,7Z,10Z,13Z,16Z,19Z)) => Pyrophosphate + CDP-DG(22:5(4Z,7Z,10Z,13Z,16Z)/22:6(4Z,7Z,10Z,13Z,16Z,19Z)); enzyme: Phosphatidate cytidylyltransferase 2 (CDS2); EC 2.7.7.41
5. CDP-DG(22:5(4Z,7Z,10Z,13Z,16Z)/22:6(4Z,7Z,10Z,13Z,16Z,19Z)) + Glycerol 3-phosphate => Cytidine monophosphate + PGP(22:5(4Z,7Z,10Z,13Z,16Z)/22:6(4Z,7Z,10Z,13Z,16Z,19Z)); enzyme: CDP-diacylglycerol--glycerol-3-phosphate 3-phosphatidyltransferase, mitochondrial (PGS1); EC 2.7.8.5
6. Water + PGP(22:5(4Z,7Z,10Z,13Z,16Z)/22:6(4Z,7Z,10Z,13Z,16Z,19Z)) => PG(22:5(4Z,7Z,10Z,13Z,16Z)/22:6(4Z,7Z,10Z,13Z,16Z,19Z)) + Phosphate; enzyme: Phosphatidylglycerophosphatase and protein-tyrosine phosphatase 1 (PTPMT1)
7. PG(22:5(4Z,7Z,10Z,13Z,16Z)/22:6(4Z,7Z,10Z,13Z,16Z,19Z)) + CDP-DG(22:5(7Z,10Z,13Z,16Z,19Z)/16:0) => Cytidine monophosphate + CL(22:5(4Z,7Z,10Z,13Z,16Z)/22:6(4Z,7Z,10Z,13Z,16Z,19Z)/22:5(7Z,10Z,13Z,16Z,19Z)/16:0); enzyme: Cardiolipin synthase (CRLS1)

Linked pathways
Glycolysis via Dihydroxyacetone phosphate

Proteins
Phosphatidate cytidylyltransferase 2 (CDS2, O95674); Cardiolipin synthase (CRLS1, Q9UJA2); CDP-diacylglycerol--glycerol-3-phosphate 3-phosphatidyltransferase, mitochondrial (PGS1, Q32NB8); Glycerol-3-phosphate acyltransferase 1, mitochondrial (GPAM, Q9HCL2); Glycerol-3-phosphate dehydrogenase [NAD(+)], cytoplasmic (GPD1, P21695); Phosphatidylglycerophosphatase and protein-tyrosine phosphatase 1 (PTPMT1, Q8WUK0); 1-acyl-sn-glycerol-3-phosphate acyltransferase epsilon (AGPAT5, Q9NUQ2)

Metabolites
CDP-DG(22:5(4Z,7Z,10Z,13Z,16Z)/22:6(4Z,7Z,10Z,13Z,16Z,19Z)); CDP-DG(22:5(7Z,10Z,13Z,16Z,19Z)/16:0); CL(22:5(4Z,7Z,10Z,13Z,16Z)/22:6(4Z,7Z,10Z,13Z,16Z,19Z)/22:5(7Z,10Z,13Z,16Z,19Z)/16:0); Coenzyme A; Cytidine monophosphate; Cytidine triphosphate; Dihydroxyacetone phosphate; Docosahexaenoyl-CoA; Glycerol 3-phosphate; Hydrogen Ion; LPA(22:5(4Z,7Z,10Z,13Z,16Z)/0:0); NAD; NADH; Osbondoyl-CoA; PA(22:5(4Z,7Z,10Z,13Z,16Z)/22:6(4Z,7Z,10Z,13Z,16Z,19Z)); PG(22:5(4Z,7Z,10Z,13Z,16Z)/22:6(4Z,7Z,10Z,13Z,16Z,19Z)); PGP(22:5(4Z,7Z,10Z,13Z,16Z)/22:6(4Z,7Z,10Z,13Z,16Z,19Z)); Phosphate; Pyrophosphate; Water

References
PMID 16678169, PMID 21173190, PMID 22409430, PMID 18238778, PMID 16460752, PMID 24549054, PMID 7772607, PMID 14702039, PMID 17974005